Threonine and Lysine Metabolism in an organism or community that the file does not name
Subsystem of SRR9220650.asm1 (Gibbons-Lab/2021_microbiome_course_data), a genome-scale metabolic model of an organism or community that the file does not name. It holds 18 reactions and 31 genes.
The model file names no subsystems; reactions are grouped by the subsystem or pathway that their identifiers have in BiGG, VMH, KEGG or MetaCyc, so a group may be only a fragment of its pathway.

reaction | equation | compartment | EC | gene rule | PMID
APPLDHr: Aminopropanol dehydrogenase reversible | Aminoacetone + H+ + Nicotinamide adenine dinucleotide - reduced <=> 1-Aminopropan-2-ol + Nicotinamide adenine dinucleotide | cytosol | 1.1.1.75, 2.3.1.37 | k141_46_24 | -
ASPK: Aspartate kinase | L-Aspartate + ATP <=> 4-Phospho-L-aspartate + ADP | cytosol | 2.7.2.4 | k141_146_83 or k141_152_125 or k141_46_31 | -
ASAD: Aspartate-semialdehyde dehydrogenase | L-Aspartate 4-semialdehyde + Nicotinamide adenine dinucleotide phosphate + Phosphate <=> 4-Phospho-L-aspartate + H+ + Nicotinamide adenine dinucleotide phosphate - reduced | cytosol | 1.2.1.11 | k141_64_93 or k141_79_84 | -
ATHRDHr: L-allo-threonine dehydrogenase | L-Allo-threonine + Nicotinamide adenine dinucleotide phosphate <=> L-2-Amino-3-oxobutanoate + H+ + Nicotinamide adenine dinucleotide phosphate - reduced | cytosol | 1.1.1.381 | k141_142_34 | -
HSDy: Homoserine dehydrogenase (NADPH) | L-Homoserine + Nicotinamide adenine dinucleotide phosphate <=> L-Aspartate 4-semialdehyde + H+ + Nicotinamide adenine dinucleotide phosphate - reduced | cytosol | 1.1.1.3 | k141_146_83 or k141_46_31 | -
DHDPS: Dihydrodipicolinate synthase | L-Aspartate 4-semialdehyde + Pyruvate => 2,3-Dihydrodipicolinate + 2 H2O + H+ | cytosol | - | k141_48_148 or k141_79_220 | -
DHDPRy: Dihydrodipicolinate reductase (NADPH) | 2,3-Dihydrodipicolinate + H+ + Nicotinamide adenine dinucleotide phosphate - reduced => Nicotinamide adenine dinucleotide phosphate + 2,3,4,5-Tetrahydrodipicolinate | cytosol | 1.3.1.26 | k141_146_112 | -
THDPS: Tetrahydrodipicolinate succinylase | H2O + Succinyl-CoA + 2,3,4,5-Tetrahydrodipicolinate => Coenzyme A + N-Succinyl-2-L-amino-6-oxoheptanedioate | cytosol | 2.3.1.117 | k141_105_150 or k141_146_255 | -
SDPTA: Succinyldiaminopimelate transaminase | 2-Oxoglutarate + N-Succinyl-LL-2,6-diaminoheptanedioate <=> L-Glutamate + N-Succinyl-2-L-amino-6-oxoheptanedioate | cytosol | 2.6.1.17 | k141_113_312 or k141_142_249 or k141_48_78 or k141_64_162 or k141_77_37 or k141_79_137 | -
HSK: Homoserine kinase | ATP + L-Homoserine => ADP + H+ + O-Phospho-L-homoserine | cytosol | 2.7.1.39 | k141_146_84 | -
THRS: Threonine synthase | H2O + O-Phospho-L-homoserine => Phosphate + L-Threonine | cytosol | 4.2.3.1 | k141_146_85 | -
THRA: Threonine aldolase | L-Threonine => Acetaldehyde + Glycine | cytosol | 4.1.2.48, 4.1.2.5 | k141_48_332 or k141_79_279 | -
PTHRpp: Phospho-L-threonine phosphatase (periplasmic) | H2O + L-Threonine O-3-phosphate => Phosphate + L-Threonine | periplasm | 3.1.3 | k141_105_119 or k141_152_81 | -
SDPDS: Succinyl-diaminopimelate desuccinylase | H2O + N-Succinyl-LL-2,6-diaminoheptanedioate => LL-2,6-Diaminoheptanedioate + Succinate | cytosol | 3.5.1.18 | k141_113_96 or k141_79_212 | -
DAPE: Diaminopimelate epimerase | LL-2,6-Diaminoheptanedioate <=> Meso-2,6-Diaminoheptanedioate | cytosol | 5.1.1.7 | k141_107_59 | -
DAPDC: Diaminopimelate decarboxylase | Meso-2,6-Diaminoheptanedioate + H+ => CO2 + L-Lysine | cytosol | 4.1.1.20 | k141_113_111 | -
LYSDC: Lysine decarboxylase | H+ + L-Lysine => 1,5-Diaminopentane + CO2 | cytosol | 4.1.1.18 | k141_138_12 or k141_146_276 or k141_152_10 | -
THRA2: L-allo-Threonine Aldolase | L-Allo-threonine => Acetaldehyde + Glycine | cytosol | - | k141_48_332 or k141_79_279 | -

Genes: k141_46_24, k141_64_93, k141_79_84, k141_146_83, k141_152_125, k141_46_31, k141_142_34, k141_113_111, k141_107_59, k141_146_112, k141_48_148, k141_79_220, k141_146_84, k141_138_12, k141_146_276, k141_152_10, k141_105_119, k141_152_81, k141_113_96, k141_79_212, k141_113_312, k141_142_249, k141_48_78, k141_64_162, k141_77_37, k141_79_137, k141_105_150, k141_146_255, k141_48_332, k141_79_279, k141_146_85